Pantothenate and CoA biosynthesis - Enterococcus faecalis Symbioflor 1
KEGG pathway efs00770
Organism: Enterococcus faecalis Symbioflor 1 (Prokaryotes > Bacteria > Bacilli > Enterococcus)
The steps and any description are KEGG's general ones. This genome's genes are matched to them by orthology.
Class: Metabolism > Metabolism of cofactors and vitamins

## Coenzyme A biosynthesis, pantothenate => CoA (module M00120, complete in this genome)
(1) Pantothenate => D-4'-Phosphopantothenate. ATP + Pantothenate <=> ADP + D-4'-Phosphopantothenate (R03018, EC 2.7.1.33). Catalysed by type I pantothenate kinase: coaA (EFS1_0116).
(2) D-4'-Phosphopantothenate => (R)-4'-Phosphopantothenoyl-L-cysteine. CTP + D-4'-Phosphopantothenate + L-Cysteine <=> CMP + Diphosphate + (R)-4'-Phosphopantothenoyl-L-cysteine (R04231, EC 6.3.2.5). Catalysed by phosphopantothenate---cysteine ligase (CTP): EFS1_2126.
(3) (R)-4'-Phosphopantothenoyl-L-cysteine => Pantetheine 4'-phosphate. (R)-4'-Phosphopantothenoyl-L-cysteine <=> Pantetheine 4'-phosphate + CO2 (R03269, EC 4.1.1.36). Catalysed by phosphopantothenoylcysteine decarboxylase: EFS1_2127.
(4) Pantetheine 4'-phosphate <=> Dephospho-CoA. ATP + Pantetheine 4'-phosphate <=> Diphosphate + Dephospho-CoA (R03035, EC 2.7.7.3). Catalysed by pantetheine-phosphate adenylyltransferase: kdtB (EFS1_1976).
(5) Dephospho-CoA => CoA. ATP + Dephospho-CoA <=> ADP + CoA (R00130, EC 2.7.1.24). Catalysed by dephospho-CoA kinase: coaE (EFS1_0705).

## Further reactions
* 2-Dehydropantoate <=> (R)-Pantoate. (R)-Pantoate + NADP+ <=> 2-Dehydropantoate + NADPH + H+ (R02472, EC 1.1.1.169). Catalysed by 2-dehydropantoate 2-reductase: EFS1_0401, apbA (EFS1_1411), EFS1_1970.
* L-Valine <=> 3-Methyl-2-oxobutanoic acid. L-Valine + 2-Oxoglutarate <=> 3-Methyl-2-oxobutanoic acid + L-Glutamate (R01214, EC 2.6.1.42). Catalysed by branched-chain amino acid aminotransferase: ilvE (EFS1_1603).
* 3-Aminopropanal => beta-Alanine. 3-Aminopropanal + NAD+ + H2O <=> beta-Alanine + NADH + H+ (R00904, EC 1.2.1.3). Catalysed by aldehyde dehydrogenase (NAD+): EFS1_0194.
* CoA + Apo-[acyl-carrier protein] => Acyl-carrier protein + Adenosine 3',5'-bisphosphate. CoA + Apo-[acyl-carrier protein] <=> Adenosine 3',5'-bisphosphate + Acyl-carrier protein (R01625, EC 2.7.8.7). Catalysed by holo-[acyl-carrier protein] synthase: acpS (EFS1_0675).
* Pyruvate => (S)-2-Acetolactate. (S)-2-Acetolactate + CO2 <=> 2 Pyruvate (R00226, EC 2.2.1.6). Catalysed by acetolactate synthase I/II/III large subunit: alsS (EFS1_1037).
* 5,6-Dihydrouracil => 3-Ureidopropionate. 5,6-Dihydrouracil + H2O <=> 3-Ureidopropionate (R02269, EC 3.5.2.2). Catalysed by dihydropyrimidinase: dht (EFS1_2058).
* Pantetheine => Pantetheine 4'-phosphate. ATP + Pantetheine <=> ADP + Pantetheine 4'-phosphate (R02971, EC 2.7.1.33). Catalysed by type I pantothenate kinase: coaA.
* N-((R)-Pantothenoyl)-L-cysteine => (R)-4'-Phosphopantothenoyl-L-cysteine. ATP + N-((R)-Pantothenoyl)-L-cysteine <=> ADP + (R)-4'-Phosphopantothenoyl-L-cysteine (R04391, EC 2.7.1.33). Catalysed by type I pantothenate kinase: coaA.

## Modules complete in this genome
* Coenzyme A biosynthesis, pantothenate => CoA (M00120)
